Pathway: Novobiocin biosynthesis - Pseudomonas sp. KU43P
KEGG pathway pskp00401
Organism: Pseudomonas sp. KU43P (Prokaryotes > Bacteria > other Gammaproteobacteria > Pseudomonas)
Projected from a reference pathway through KEGG orthologs, so not all of it need apply to this organism.
Only part of this genome's gene assignments is listed here.
Class: Metabolism > Biosynthesis of other secondary metabolites

[Reactions]
L-Tyrosine <=> 3-(4-Hydroxyphenyl)pyruvate. L-Tyrosine + 2-Oxoglutarate <=> 3-(4-Hydroxyphenyl)pyruvate + L-Glutamate (R00734, EC 2.6.1.9). Catalysed by histidinol-phosphate aminotransferase: hisC (KU43P_09990).
Prephenate => 3-(4-Hydroxyphenyl)pyruvate. Prephenate + NAD+ <=> 3-(4-Hydroxyphenyl)pyruvate + CO2 + NADH + H+ (R01728, EC 1.3.1.12). Catalysed by cyclohexadieny/prephenate dehydrogenase / 3-phosphoshikimate 1-carboxyvinyltransferase: aroA (KU43P_39700).
